Amino sugar and nucleotide sugar metabolism - Brucella suis ZW043
KEGG pathway bsw00520
Organism: Brucella suis ZW043 (Prokaryotes > Bacteria > Alphaproteobacteria > Brucella)
Derived from the reference map by orthology, which does not show that the pathway is active here.
Class: Metabolism > Carbohydrate metabolism

[UDP-MurNAc biosynthesis, Fru-6P => UDP-MurNAc (module M00995, complete in this genome)]
1) D-Fructose 6-phosphate => D-Glucosamine 6-phosphate. L-Glutamine + D-Fructose 6-phosphate <=> L-Glutamate + D-Glucosamine 6-phosphate (R00768, EC 2.6.1.16). Catalysed by glutamine---fructose-6-phosphate transaminase (isomerizing): IY71_00690, IY71_13980, IY71_15545.
2) D-Glucosamine 6-phosphate <=> alpha-D-Glucosamine 1-phosphate. alpha-D-Glucosamine 1-phosphate <=> D-Glucosamine 6-phosphate (R02060, EC 5.4.2.10). Catalysed by phosphoglucosamine mutase: glmM (IY71_08335).
3) alpha-D-Glucosamine 1-phosphate => N-Acetyl-alpha-D-glucosamine 1-phosphate. Acetyl-CoA + alpha-D-Glucosamine 1-phosphate <=> CoA + N-Acetyl-alpha-D-glucosamine 1-phosphate (R05332, EC 2.3.1.157). Catalysed by bifunctional UDP-N-acetylglucosamine pyrophosphorylase / glucosamine-1-phosphate N-acetyltransferase: glmU (IY71_00685), glmU (IY71_13985).
4) N-Acetyl-alpha-D-glucosamine 1-phosphate => UDP-N-acetyl-alpha-D-glucosamine. UTP + N-Acetyl-alpha-D-glucosamine 1-phosphate <=> Diphosphate + UDP-N-acetyl-alpha-D-glucosamine (R00416, EC 2.7.7.23). Catalysed by bifunctional UDP-N-acetylglucosamine pyrophosphorylase / glucosamine-1-phosphate N-acetyltransferase: glmU.
5) UDP-N-acetyl-alpha-D-glucosamine => UDP-N-acetyl-3-(1-carboxyvinyl)-D-glucosamine. Phosphoenolpyruvate + UDP-N-acetyl-alpha-D-glucosamine <=> UDP-N-acetyl-3-(1-carboxyvinyl)-D-glucosamine + Orthophosphate (R00660, EC 2.5.1.7). Catalysed by UDP-N-acetylglucosamine 1-carboxyvinyltransferase: IY71_01395.
6) UDP-N-acetyl-3-(1-carboxyvinyl)-D-glucosamine => UDP-N-acetylmuramate. UDP-N-acetylmuramate + NAD+ <=> UDP-N-acetyl-3-(1-carboxyvinyl)-D-glucosamine + NADH + H+ (R03191, EC 1.3.1.98). Catalysed by UDP-N-acetylmuramate dehydrogenase: IY71_07040. Alternatively: UDP-N-acetylmuramate + NADP+ <=> UDP-N-acetyl-3-(1-carboxyvinyl)-D-glucosamine + NADPH + H+ (R03192, EC 1.3.1.98). Catalysed by UDP-N-acetylmuramate dehydrogenase: IY71_07040.

[UDP-Glc biosynthesis, Glc => UDP-Glc (module M00549, complete in this genome)]
1) alpha-D-Glucose => alpha-D-Glucose 6-phosphate. ATP + alpha-D-Glucose <=> ADP + alpha-D-Glucose 6-phosphate (R01786, EC 2.7.1.2). Catalysed by glucokinase: IY71_16230.
2) alpha-D-Glucose 6-phosphate <=> D-Glucose 1-phosphate. D-Glucose 1-phosphate <=> alpha-D-Glucose 6-phosphate (R00959, EC 5.4.2.2). Catalysed by phosphoglucomutase: IY71_00170.
3) D-Glucose 1-phosphate <=> UDP-glucose. UTP + D-Glucose 1-phosphate <=> Diphosphate + UDP-glucose (R00289, EC 2.7.7.9). Catalysed by UTP--glucose-1-phosphate uridylyltransferase: IY71_11460.

[UDP-Xyl/L-Ara biosynthesis, UDP-Glc => UDP-Xyl => UDP-L-Ala (module M00997, complete in this genome)]
1) UDP-glucose => UDP-glucuronate. UDP-glucose + H2O + 2 NAD+ <=> UDP-glucuronate + 2 NADH + 2 H+ (R00286, EC 1.1.1.22). Catalysed by UDPglucose 6-dehydrogenase: IY71_13770.
2) UDP-glucuronate => UDP-D-xylose. UDP-glucuronate <=> UDP-D-xylose + CO2 (R01384, EC 4.1.1.35). Catalysed by UDP-glucuronate decarboxylase: IY71_13755.
3) UDP-D-xylose <=> UDP-L-arabinose. UDP-L-arabinose <=> UDP-D-xylose (R01473, EC 5.1.3.5). Catalysed by UDP-arabinose 4-epimerase: IY71_13760.

[GDP-D-Rha4N biosynthesis, Fru-6P => GDP-D-Rha4N (module M01006, complete in this genome)]
1) D-Fructose 6-phosphate <=> D-Mannose 6-phosphate. D-Mannose 6-phosphate <=> D-Fructose 6-phosphate (R00772, EC 5.3.1.8). Catalysed by mannose-1-phosphate guanylyltransferase / mannose-6-phosphate isomerase: cpsB (IY71_12800).
2) D-Mannose 6-phosphate <=> D-Mannose 1-phosphate (R01818, EC 5.4.2.8). Catalysed by phosphomannomutase: IY71_02755, IY71_12805.
3) D-Mannose 1-phosphate <=> GDP-mannose. GTP + D-Mannose 1-phosphate <=> Diphosphate + GDP-mannose (R00885, EC 2.7.7.13). Catalysed by mannose-1-phosphate guanylyltransferase: cpsB (IY71_02760); mannose-1-phosphate guanylyltransferase / mannose-6-phosphate isomerase: cpsB.
4) GDP-mannose => GDP-4-dehydro-6-deoxy-D-mannose. GDP-mannose <=> GDP-4-dehydro-6-deoxy-D-mannose + H2O (R00888, EC 4.2.1.47). Catalysed by GDPmannose 4,6-dehydratase: IY71_02660, IY71_13170.
5) GDP-4-dehydro-6-deoxy-D-mannose => GDP-4-amino-4,6-dideoxy-alpha-D-mannose. GDP-4-amino-4,6-dideoxy-alpha-D-mannose + 2-Oxoglutarate <=> GDP-4-dehydro-6-deoxy-D-mannose + L-Glutamate (R10460, EC 2.6.1.102). Catalysed by perosamine synthetase: IY71_02655.

[UDP-MurNAc biosynthesis, anhMurNAc => UDP-MurNAc (module M00996, partly present)]
1) 1,6-Anhydro-N-acetyl-beta-muramate => N-Acetylmuramic acid 6-phosphate. ATP + 1,6-Anhydro-N-acetyl-beta-muramate + H2O <=> ADP + N-Acetylmuramic acid 6-phosphate (R12755, EC 2.7.1.170). Catalysed by anhydro-N-acetylmuramic acid kinase: IY71_04605.
2) N-Acetylmuramic acid 6-phosphate => N-Acetylmuramate. Reaction R11785. No gene is listed for this step.
3) N-Acetylmuramate => N-Acetylmuramic acid alpha-1-phosphate. N-Acetylmuramate + ATP <=> N-Acetylmuramic acid alpha-1-phosphate + ADP (R11024, EC 2.7.1.221). Catalysed by N-acetylmuramate 1-kinase: IY71_10600.
4) N-Acetylmuramic acid alpha-1-phosphate => UDP-N-acetylmuramate. N-Acetylmuramic acid alpha-1-phosphate + UTP <=> UDP-N-acetylmuramate + Diphosphate (R11025, EC 2.7.7.99). Catalysed by N-acetyl-alpha-D-muramate 1-phosphate uridylyltransferase: IY71_10605.

[Further reactions]
UDP-glucose <=> UDP-alpha-D-galactose (R00291, EC 5.1.3.2). Catalysed by UDP-glucose 4-epimerase: IY71_05295.
N-Acetyl-D-mannosamine => N-Acetyl-D-mannosamine 6-phosphate. ATP + N-Acetyl-D-mannosamine <=> ADP + N-Acetyl-D-mannosamine 6-phosphate (R02705, EC 2.7.1.60). Catalysed by N-acetylmannosamine-6-phosphate 2-epimerase / N-acetylmannosamine kinase: IY71_13125.
N-Acetyl-D-mannosamine 6-phosphate <=> N-Acetyl-D-glucosamine 6-phosphate. N-Acetyl-D-glucosamine 6-phosphate <=> N-Acetyl-D-mannosamine 6-phosphate (R02087, EC 5.1.3.9). Catalysed by N-acetylmannosamine-6-phosphate 2-epimerase / N-acetylmannosamine kinase: IY71_13125.
N-Acetyl-D-glucosamine 6-phosphate => D-Glucosamine 6-phosphate. N-Acetyl-D-glucosamine 6-phosphate + H2O <=> D-Glucosamine 6-phosphate + Acetate (R02059, EC 3.5.1.25). Catalysed by N-acetylglucosamine-6-phosphate deacetylase: IY71_15540.
N-Acetyl-D-glucosamine => N-Acetyl-alpha-D-glucosamine 1-phosphate. N-Acetyl-D-glucosamine + ATP <=> N-Acetyl-alpha-D-glucosamine 1-phosphate + ADP (R08968, EC 2.7.1.162, 2.7.1.-). Catalysed by N-acetylmuramate 1-kinase: IY71_10600.
D-Glucosamine => D-Glucosamine 6-phosphate. ATP + D-Glucosamine <=> ADP + D-Glucosamine 6-phosphate (R01961, EC 2.7.1.8). Catalysed by glucosamine kinase: IY71_13630.
Chitobiose => N-Acetyl-D-glucosamine. Chitobiose + H2O <=> 2 N-Acetyl-D-glucosamine (R00022, EC 3.2.1.52). Catalysed by beta-N-acetylhexosaminidase: IY71_04380.
alpha-D-Glucose 6-phosphate <=> beta-D-Fructose 6-phosphate (R02740, EC 5.3.1.9). Catalysed by glucose-6-phosphate isomerase: IY71_01535.
alpha-D-Glucose 6-phosphate <=> D-Fructose 6-phosphate (R13199, EC 5.3.1.9). Catalysed by glucose-6-phosphate isomerase: IY71_01535.
D-Glucose 1-phosphate <=> CDP-glucose. CTP + D-Glucose 1-phosphate <=> Diphosphate + CDP-glucose (R00956, EC 2.7.7.33). Catalysed by glucose-1-phosphate cytidylyltransferase: IY71_13280.
D-Mannose => D-Mannose 6-phosphate. Protein N(pi)-phospho-L-histidine + D-Mannose <=> Protein histidine + D-Mannose 6-phosphate (R02630, EC 2.7.1.191). Catalysed by mannose PTS system EIIA component: IY71_10580.
GDP-L-fucose <=> GDP-4-dehydro-6-deoxy-D-mannose. GDP-L-fucose + NADP+ <=> GDP-4-dehydro-6-deoxy-D-mannose + NADPH + H+ (R05692, EC 1.1.1.271). Catalysed by GDP-L-fucose synthase: IY71_13165.

[Compounds on the reference map, across all species]
UDP-glucose; D-Glucose; UDP-N-acetyl-alpha-D-glucosamine; UDP-alpha-D-galactose; D-Fructose 6-phosphate; D-Fructose; GDP-mannose; D-Glucose 1-phosphate; CMP-N-acetylneuraminate; N-Acetyl-D-glucosamine; D-Mannose; UDP-glucuronate; D-Xylose; UDP-D-xylose; D-Glucuronate; UDP-N-acetyl-D-galactosamine; D-Arabinose; L-Arabinose; alpha-D-Glucose; N-Acetylneuraminate; D-Mannose 6-phosphate; GDP-L-fucose; D-Glucosamine; D-Galacturonate; D-Glucosamine 6-phosphate; N-Acetyl-D-glucosamine 6-phosphate; GDP-glucose; alpha-D-Galactose 1-phosphate; Chitin; ADP-glucose; CDP-glucose; UDP-D-galacturonate; D-Mannose 1-phosphate; N-Acetyl-D-mannosamine; alpha-D-Glucose 6-phosphate; Pectin; Chitosan; UDP-L-arabinose; GDP-D-mannuronate; alpha-D-Galactose; Ferricytochrome b5; Ferrocytochrome b5; L-Fucose; UDP-N-acetylmuramate; N-Acetyl-D-galactosamine; UDP-N-acetyl-D-mannosamine; CDP-4-dehydro-6-deoxy-D-glucose; GDP-4-dehydro-6-deoxy-D-mannose; UDP-apiose; Chitobiose; CDP-abequose; UDP-L-rhamnose; GDP-L-galactose; 1,4-beta-D-Xylan; Arabinan; N-Acetylmuramate; GDP-6-deoxy-D-talose; L-Fucose 1-phosphate; GDP-6-deoxy-D-mannose; N-Glycoloyl-neuraminate; CDP-3,6-dideoxy-D-glucose; CDP-3,6-dideoxy-D-mannose; CMP-N-glycoloylneuraminate; UDP-alpha-D-galactofuranose; beta-L-Arabinose 1-phosphate; 1-Phospho-alpha-D-galacturonate; UDP-4-dehydro-6-deoxy-D-glucose; N-Acetyl-D-mannosamine 6-phosphate; CDP-4-dehydro-3,6-dideoxy-D-glucose; N-Acetyl-alpha-D-glucosamine 1-phosphate; UDP-N-acetyl-2-amino-2-deoxy-D-glucuronate; UDP-2-acetamido-4-dehydro-2,6-dideoxyglucose; UDP-2-acetamido-4-amino-2,4,6-trideoxy-alpha-D-glucose; UDP-N-acetyl-3-(1-carboxyvinyl)-D-glucosamine; D-Glucuronate 1-phosphate; D-Glucosaminide; alpha-D-Glucosamine 1-phosphate; UDP-N-acetyl-D-mannosaminouronate; N-Acetylneuraminate 9-phosphate; D-Galactosamine 6-phosphate; UDP-6-sulfoquinovose; UDP-N-acetyl-D-galactosaminuronic acid; GDP-L-gulose; UDP-L-Ara4N; UDP-L-Ara4FN; UDP-L-Ara4O; Undecaprenyl phosphate alpha-L-Ara4FN; Undecaprenyl phosphate alpha-L-Ara4N; alpha-D-Arabinopyranose 1-phosphate; N-Acetylmuramic acid 6-phosphate; GDP-D-arabinopyranose; CDP-4-dehydro-3,6-dideoxy-D-glucose epimer; CDP-ascarylose; UDP-4-keto-rhamnose; N-Acetyl-alpha-D-galactosamine 1-phosphate; UDP-L-arabinofuranose; UDP-2,3-diacetamido-2,3-dideoxy-alpha-D-glucuronate; UDP-2,3-diacetamido-2,3-dideoxy-alpha-D-mannuronate; 1,6-Anhydro-N-acetyl-beta-muramate; UDP-2-acetamido-2,6-dideoxy-beta-L-arabino-hexos-4-ulose; UDP-4-amino-4,6-dideoxy-N-acetyl-beta-L-altrosamine; UDP-2,4-bis(acetamido)-2,4,6-trideoxy-beta-L-altropyranose; 2,4-Bis(acetamido)-2,4,6-trideoxy-beta-L-altropyranose; Pseudaminic acid; CMP-pseudaminic acid; UDP-N,N'-diacetylbacillosamine; UDP-2-acetamido-3-amino-2,3-dideoxy-alpha-D-glucuronate; UDP-2-acetamido-2-deoxy-alpha-D-ribo-hex-3-uluronate; N,N'-Diacetyllegionaminate; CMP-N,N'-diacetyllegionaminate; 2,4-Diacetamido-2,4,6-trideoxy-D-mannopyranose; GDP-4-amino-4,6-dideoxy-alpha-D-mannose; GDP-4-acetamido-4,6-dideoxy-alpha-D-mannose; 3-Deoxy-D-glycero-D-galacto-non-2-ulopyranosonate; N-Acetylmuramic acid alpha-1-phosphate; 3-Deoxy-D-glycero-D-galacto-non-2-ulopyranosonate 9-phosphate; CMP-3-deoxy-D-glycero-D-galacto-non-2-ulopyranosonate; alpha-D-Galactosamine 1-phosphate

[Modules complete in this genome]
UDP-Glc biosynthesis, Glc => UDP-Glc (M00549)
UDP-GlcNAc biosynthesis, prokaryotes, Fru-6P => UDP-GlcNAc (M00909)
UDP-MurNAc biosynthesis, Fru-6P => UDP-MurNAc (M00995)
UDP-Xyl/L-Ara biosynthesis, UDP-Glc => UDP-Xyl => UDP-L-Ala (M00997)
GDP-D-Rha4N biosynthesis, Fru-6P => GDP-D-Rha4N (M01006)
GDP-Man biosynthesis, Fru-6P => GDP-Man (M01000)

[Related pathways]
Glycolysis / Gluconeogenesis; Pentose and glucuronate interconversions; Fructose and mannose metabolism; Galactose metabolism; Ascorbate and aldarate metabolism; Starch and sucrose metabolism; Polyketide sugar unit biosynthesis; Lipopolysaccharide biosynthesis; Peptidoglycan biosynthesis
